One subsystem of AGORA2 Cronobacter sakazakii 701, a genome-scale metabolic model of Cronobacter sakazakii 701, version 2.01: 5 reactions and 5 genes.

reaction | equation | compartment | EC | gene rule | PMID
Dimethylallyltranstransferase | Dimethylallyl diphosphate + Isopentenyl diphosphate → Geranyl diphosphate + Diphosphate | cytosol | 2.5.1.1 | unknown gene and (BN129_RS17195 or BN129_RS17205) and unknown genes | -
Geranyltranstransferase | Geranyl diphosphate + Isopentenyl diphosphate → Farnesyl diphosphate + Diphosphate | cytosol | 2.5.1.10 | unknown genes and (BN129_RS17205 or BN129_RS17195) and unknown gene | -
Farnesyltranstransferase | Farnesyl diphosphate + Isopentenyl diphosphate → 2-trans,6-trans,10-trans-geranylgeranyl diphosphate(3-) + Diphosphate | cytosol | 2.5.1.29 | (BN129_RS17195 or BN129_RS17205) or BN129_RS17240 | -
Farnesyltranstransferase (Trans, Trans, Cis-Geranylgeranyl Diphosphate-Generating) | Farnesyl diphosphate + Isopentenyl diphosphate → Diphosphate + trans,trans,cis-Geranylgeranyl diphosphate | cytosol | 2.5.1.- | BN129_RS02670 | -
Squalene epoxidase (nad[c]) | proton + Nicotinamide adenine dinucleotide - reduced + O2 + squalene → (S)-2,3-epoxysqualene + Water + Nicotinamide adenine dinucleotide | cytosol | - | sodC [WP_004386100.1] | -

Subsystem: Cholesterol metabolism